Pathway: Taurine and hypotaurine metabolism - Rhodococcus sp. RDE2
KEGG pathway rhrd00430
Organism: Rhodococcus sp. RDE2 (Prokaryotes > Bacteria > Actinomycetota > Rhodococcus)
Derived from the reference map by orthology, which does not show that the pathway is active here.
Only part of this genome's gene assignments is listed here.
Class: Metabolism > Metabolism of other amino acids

Phosphate acetyltransferase-acetate kinase pathway, acetyl-CoA => acetate (module M00579, complete in this genome):
(1) Acetyl-CoA <=> Acetyl phosphate. Acetyl-CoA + Orthophosphate <=> CoA + Acetyl phosphate (R00230, EC 2.3.1.8). Catalysed by phosphate acetyltransferase: RDE2_38640.
(2) Acetyl phosphate <=> Acetate. ATP + Acetate <=> ADP + Acetyl phosphate (R00315, EC 2.7.2.1). Catalysed by acetate kinase: ackA (RDE2_38630).

Further reactions:
L-Cysteate => Taurine. L-Cysteate <=> Taurine + CO2 (R01682, EC 4.1.1.15). Catalysed by glutamate decarboxylase: gadB (RDE2_31890).
3-Sulfino-L-alanine => Hypotaurine. 3-Sulfino-L-alanine <=> Hypotaurine + CO2 (R02466, EC 4.1.1.15). Catalysed by glutamate decarboxylase: gadB.

Modules complete in this genome:
Phosphate acetyltransferase-acetate kinase pathway, acetyl-CoA => acetate (M00579)
